Pseudomonas_fluorescens_SBW25_SEED_model (auz107/DS_Lab): Nitrogen metabolism
Organism: Pseudomonas fluorescens
4 reactions and 5 genes.
The model file names no subsystems; reactions are grouped by the subsystem or pathway that their identifiers have in BiGG, VMH, KEGG or MetaCyc, so a group may be only a fragment of its pathway.

reaction | equation | compartment | EC | gene rule | PMID
rxn00568_c0: ammonium-hydroxide:NADP+ oxidoreductase | 3 NADH + 5 H+ + Nitrite -> 3 NAD + NH3 + 2 H2O | cytosol_0 | 1.7.1.4 | kb|g.392.peg.2320 and kb|g.392.peg.2191 and kb|g.392.peg.2932 | -
rxn00102_c0: Carbonic acid hydro-lyase | H2CO3 + H+ <-> H2O + CO2 | cytosol_0 | 4.2.1.1 | kb|g.392.peg.6013 or kb|g.392.peg.2779 | -
rxn00569_c0: ammonium-hydroxide:NAD(P)+ oxidoreductase | 3 NADPH + 5 H+ + Nitrite -> NH3 + 2 H2O + 3 NADP | cytosol_0 | 1.7.1.4 | kb|g.392.peg.2191 or kb|g.392.peg.2932 | -
rxn05064_c0: carbamate hydro-lyase | Carbamate + 2 H+ <-> NH3 + CO2 | cytosol_0 | 4.2.1.104 | unknown gene | -

Genes: kb|g.392.peg.2320, kb|g.392.peg.2191, kb|g.392.peg.2932, kb|g.392.peg.6013, kb|g.392.peg.2779